GCA_900447045.1 (dienerlab/2026_strain_course): phosphatidylethanolamine biosynthesis I
Organism: an organism or community that the file does not name
17 reactions and 1 gene.

1. Phsophatidyl-L-serine carboxy-lyase (rxn06090_c0), EC 4.1.1.65
   H+ + ps_BS -> CO2 + Phosphatidylethanolamine  (cytosol)
   Genes: UAWH01000017_1_144
   KEGG R02055; MetaNetX MNXR107292

2. Phosphatidylserine decarboxylase (n-C12:0) (rxn09197_c0), EC 4.1.1.65
   2 H+ + phosphatidylserine didodecanoyl -> CO2 + phosphatidylethanolamine didodecanoyl  (cytosol)
   Genes: UAWH01000017_1_144

3. Phosphatidylserine decarboxylase (n-C14:0) (rxn09198_c0), EC 4.1.1.65
   2 H+ + phosphatidylserine ditetradecanoyl -> CO2 + phosphatidylethanolamine ditetradecanoyl  (cytosol)
   Genes: UAWH01000017_1_144

4. Phosphatidylserine decarboxylase (n-C14:1) (rxn09199_c0), EC 4.1.1.65
   2 H+ + phosphatidylserine ditetradec-7-enoyl -> CO2 + phosphatidylethanolamine ditetradec-7-enoyl  (cytosol)
   Genes: UAWH01000017_1_144

5. Phosphatidylserine decarboxylase (n-C16:0) (rxn09200_c0), EC 4.1.1.65
   2 H+ + phosphatidylserine dihexadecanoyl -> CO2 + phosphatidylethanolamine dihexadecanoyl  (cytosol)
   Genes: UAWH01000017_1_144

6. Phosphatidylserine decarboxylase (n-C16:1) (rxn09201_c0), EC 4.1.1.65
   2 H+ + phosphatidylserine dihexadec-9-enoyl -> CO2 + phosphatidylethanolamine dihexadec-9enoyl  (cytosol)
   Genes: UAWH01000017_1_144

7. Phosphatidylserine decarboxylase (n-C18:0) (rxn09202_c0), EC 4.1.1.65
   2 H+ + phosphatidylserine dioctadecanoyl -> CO2 + phosphatidylethanolamine dioctadecanoyl  (cytosol)
   Genes: UAWH01000017_1_144

8. Phosphatidylserine decarboxylase (n-C18:1) (rxn09203_c0), EC 4.1.1.65
   2 H+ + phosphatidylserine dioctadec-11-enoyl -> CO2 + phosphatidylethanolamine dioctadec-11-enoyl  (cytosol)
   Genes: UAWH01000017_1_144

9. Phosphatidylserine decarboxylase (Ecoli) (rxn10110_c0), EC 4.1.1.65
   H+ + phosphatidylserine (Ecoli) -> CO2 + Phosphatidylethanolamine (Ecoli)  (cytosol)
   Genes: UAWH01000017_1_144

10. isoheptadecanoyl-phosphatidylserine decarboxylase (rxn10232_c0), EC 4.1.1.65
   2 H+ + Diisoheptadecanoylphosphatidylserine <-> CO2 + Diisoheptadecanoylphosphatidylethanolamine  (cytosol)
   Genes: UAWH01000017_1_144

11. anteisoheptadecanoyl-phosphatidylserine decarboxylase (rxn10233_c0), EC 4.1.1.65
   2 H+ + Dianteisoheptadecanoylphosphatidylserine <-> CO2 + Dianteisoheptadecanoylphosphatidylethanolamine  (cytosol)
   Genes: UAWH01000017_1_144

12. isotetradecanoyl-phosphatidylserine decarboxylase (rxn10234_c0), EC 4.1.1.65
   2 H+ + Diisotetradecanoylphosphatidylserine <-> CO2 + Diisotetradecanoylphosphatidylethanolamine  (cytosol)
   Genes: UAWH01000017_1_144

13. isopentadecanoyl-phosphatidylserine decarboxylase (rxn10235_c0), EC 4.1.1.65
   2 H+ + Diisopentadecanoylphosphatidylserine <-> CO2 + Diisopentadecanoylphosphatidylethanolamine  (cytosol)
   Genes: UAWH01000017_1_144

14. anteisopentadecanoyl-phosphatidylserine decarboxylase (rxn10236_c0), EC 4.1.1.65
   2 H+ + Dianteisopentadecanoylphosphatidylserine <-> CO2 + Dianteisopentadecanoylphosphatidylethanolamine  (cytosol)
   Genes: UAWH01000017_1_144

15. isohexadecanoyl-phosphatidylserine decarboxylase (rxn10237_c0), EC 4.1.1.65
   2 H+ + Diisohexadecanoylphosphatidylserine <-> CO2 + Diisohexadecanoylphosphatidylethanolamine  (cytosol)
   Genes: UAWH01000017_1_144

16. archaetidylserine decarboxylase (rxn10440_c0), EC 4.1.1.65
   H+ + 2,3-O-phytanyl-sn-glycero-1-phosphoserine -> CO2 + 2,3-O-phytanyl-sn-glycero-1-phosphoethanolamine  (cytosol)
   Genes: UAWH01000017_1_144
   MetaNetX MNXR96051

17. hydroxyarchaetidylserine decarboxylase (rxn10553_c0), EC 4.1.1.65
   H+ + 2-O-(3’-hydroxy)phytanyl-3-O-phytanyl-sn-glycero-l-phosphoserine -> CO2 + 2-O-(3’-hydroxy)phytanyl-3-O-phytanyl-sn-glycero-l-phosphoethanolamine  (cytosol)
   Genes: UAWH01000017_1_144